KBase model GCF_001618885.1: Pentose phosphate pathway
Organism: Staphylococcus condimenti
16 reactions and 14 genes.
The model file names no subsystems; reactions are grouped by the subsystem or pathway that their identifiers have in BiGG, VMH, KEGG or MetaCyc, so a group may be only a fragment of its pathway.

reaction | equation | compartment | EC | gene rule | PMID
rxn01108_c0: beta-D-Glucose:NAD+ 1-oxoreductase | NAD + beta-D-Glucose <-> NADH + H+ + Gluconolactone | cytosol | 1.1.1.118, 1.1.1.47 | A4G25_RS11405 | -
rxn01109_c0: beta-D-Glucose:NADP+ 1-oxoreductase | NADP + beta-D-Glucose <-> NADPH + H+ + Gluconolactone | cytosol | 1.1.1.119, 1.1.1.47 | A4G25_RS11405 | -
rxn00772_c0: ATP:D-ribose 5-phosphotransferase | ATP + D-Ribose <-> ADP + H+ + ribose-5-phosphate | cytosol | 2.7.1.15 | A4G25_RS08165 and A4G25_RS11945 | -
rxn00777_c0: D-ribose-5-phosphate aldose-ketose-isomerase | ribose-5-phosphate <-> D-Ribulose5-phosphate | cytosol | 5.3.1.6 | A4G25_RS10965 | -
rxn01116_c0: D-Ribulose-5-phosphate 3-epimerase | D-Ribulose5-phosphate <-> D-Xylulose5-phosphate | cytosol | 5.1.3.1 | A4G25_RS03175 | -
rxn01200_c0: Sedoheptulose-7-phosphate:D-glyceraldehyde-3-phosphate glycolaldehyde transferase | Glyceraldehyde3-phosphate + Sedoheptulose7-phosphate <-> ribose-5-phosphate + D-Xylulose5-phosphate | cytosol | 2.2.1.1 | A4G25_RS02550 | -
rxn00770_c0: ATP:D-ribose-5-phosphate diphosphotransferase | ATP + ribose-5-phosphate <-> AMP + H+ + PRPP | cytosol | 2.7.6.1 | A4G25_RS06990 | -
rxn00778_c0: D-Ribose 1,5-phosphomutase | Ribose 1-phosphate <-> ribose-5-phosphate | cytosol | 5.4.2.2, 5.4.2.7 | A4G25_RS10070 | -
rxn01986_c0: 2-Deoxy-D-ribose 1-phosphate 1,5-phosphomutase | deoxyribose-1-phosphate <-> deoxyribose-5-phosphate | cytosol | 5.4.2.7 | A4G25_RS10070 | -
rxn00784_c0: 2-deoxy-D-ribose-5-phosphate acetaldehyde-lyase (D-glyceraldehyde-3-phosphate-forming) | deoxyribose-5-phosphate <-> Acetaldehyde + Glyceraldehyde3-phosphate | cytosol | 4.1.2.4 | A4G25_RS11965 | -
rxn01333_c0: sedoheptulose-7-phosphate:D-glyceraldehyde-3-phosphate glyceronetransferase | Glyceraldehyde3-phosphate + Sedoheptulose7-phosphate <-> D-fructose-6-phosphate + D-Erythrose4-phosphate | cytosol | 2.2.1.2 | A4G25_RS00620 | -
rxn01987_c0: Deoxyribokinase | ADP + H+ + deoxyribose-5-phosphate <-> ATP + Thyminose | cytosol | 2.7.1.15 | A4G25_RS08165 and A4G25_RS11945 | -
rxn01275_c0: ATP:D-Gluconate 6-phosphotransferase | ATP + GLCN <-> ADP + H+ + 6-Phospho-D-gluconate | cytosol | 2.7.1.12 | A4G25_RS10400 | -
rxn01115_c0: 6-Phospho-D-gluconate:NADP+ 2-oxidoreductase (decarboxylating) | NADP + 6-Phospho-D-gluconate -> NADPH + CO2 + D-Ribulose5-phosphate | cytosol | 1.1.1.351, 1.1.1.44 | A4G25_RS01805 | -
rxn01975_c0: beta-D-Glucose-6-phosphate:NADP+ 1-oxoreductase | NADP + beta-D-Glucose 6-phosphate <-> NADPH + H+ + 6-phospho-D-glucono-1-5-lactone | cytosol | 1.1.1.49 | A4G25_RS01815 | -
rxn01476_c0: 6-Phospho-D-glucono-1,5-lactone lactonohydrolase | H2O + 6-phospho-D-glucono-1-5-lactone -> H+ + 6-Phospho-D-gluconate | cytosol | 3.1.1.31 | A4G25_RS12590 | -